Pathway: Microbial metabolism in diverse environments - Nostoc edaphicum (part 1 of 2)
KEGG pathway ned01120
Organism: Nostoc edaphicum (Prokaryotes > Bacteria > Cyanobacteriota > Nostoc)
Projected from a reference pathway through KEGG orthologs, so not all of it need apply to this organism.
Class: Pathway map

Reductive pentose phosphate cycle (Calvin cycle) (module M00165, complete in this genome):
Step 1: CO2 + D-Ribulose 1,5-bisphosphate <=> 3-Phospho-D-glycerate. D-Ribulose 1,5-bisphosphate + CO2 + H2O <=> 2 3-Phospho-D-glycerate (R00024, EC 4.1.1.39). Catalysed by ribulose-bisphosphate carboxylase large chain: HUN01_08690; ribulose-bisphosphate carboxylase small chain: HUN01_08700.
Step 2: 3-Phospho-D-glycerate <=> 3-Phospho-D-glyceroyl phosphate. ATP + 3-Phospho-D-glycerate <=> ADP + 3-Phospho-D-glyceroyl phosphate (R01512, EC 2.7.2.3). Catalysed by phosphoglycerate kinase: HUN01_27045.
Step 3: 3-Phospho-D-glyceroyl phosphate <=> D-Glyceraldehyde 3-phosphate. D-Glyceraldehyde 3-phosphate + Orthophosphate + NAD+ <=> 3-Phospho-D-glyceroyl phosphate + NADH + H+ (R01061, EC 1.2.1.12, 1.2.1.59). Catalysed by glyceraldehyde 3-phosphate dehydrogenase (phosphorylating): gap (HUN01_12545); glyceraldehyde-3-phosphate dehydrogenase (NAD(P)+) (phosphorylating): HUN01_22660. Alternatively: D-Glyceraldehyde 3-phosphate + Orthophosphate + NADP+ <=> 3-Phospho-D-glyceroyl phosphate + NADPH + H+ (R01063, EC 1.2.1.59). Catalysed by glyceraldehyde-3-phosphate dehydrogenase (NAD(P)+) (phosphorylating): HUN01_22660.
Step 4: D-Glyceraldehyde 3-phosphate <=> Glycerone phosphate (R01015, EC 5.3.1.1). Catalysed by triosephosphate isomerase (TIM): HUN01_26105.
Step 5: D-Glyceraldehyde 3-phosphate + Glycerone phosphate <=> D-Fructose 1,6-bisphosphate. D-Fructose 1,6-bisphosphate <=> Glycerone phosphate + D-Glyceraldehyde 3-phosphate (R01068, EC 4.1.2.13). Catalysed by fructose-bisphosphate aldolase, class II: fba (HUN01_16195); fructose-bisphosphate aldolase, class I: HUN01_34235.
Step 6: D-Fructose 1,6-bisphosphate <=> D-Fructose 6-phosphate. D-Fructose 1,6-bisphosphate + H2O <=> D-Fructose 6-phosphate + Orthophosphate (R00762, EC 3.1.3.11). Catalysed by fructose-1,6-bisphosphatase I: fbp (HUN01_10230); fructose-1,6-bisphosphatase II / sedoheptulose-1,7-bisphosphatase: glpX (HUN01_14640).
Step 7: D-Fructose 6-phosphate + D-Glyceraldehyde 3-phosphate <=> D-Erythrose 4-phosphate + D-Xylulose 5-phosphate (R01067, EC 2.2.1.1). Catalysed by transketolase: tkt (HUN01_26840).
Step 8: D-Erythrose 4-phosphate + Glycerone phosphate <=> Sedoheptulose 1,7-bisphosphate. Sedoheptulose 1,7-bisphosphate <=> Glycerone phosphate + D-Erythrose 4-phosphate (R01829, EC 4.1.2.13). Catalysed by fructose-bisphosphate aldolase, class II: fba; fructose-bisphosphate aldolase, class I: HUN01_34235.
Step 9: From the product of step 7: D-Erythrose 4-phosphate + D-Fructose 6-phosphate <=> Sedoheptulose 7-phosphate + D-Glyceraldehyde 3-phosphate. Sedoheptulose 7-phosphate + D-Glyceraldehyde 3-phosphate <=> D-Erythrose 4-phosphate + D-Fructose 6-phosphate (R08575, EC 2.2.1.2). Catalysed by transaldolase: tal (HUN01_10235), HUN01_11665, HUN01_12555.
Step 10: From the product of step 8: Sedoheptulose 1,7-bisphosphate <=> Sedoheptulose 7-phosphate. Sedoheptulose 1,7-bisphosphate + H2O <=> Sedoheptulose 7-phosphate + Orthophosphate (R01845, EC 3.1.3.11, 3.1.3.37). Catalysed by fructose-1,6-bisphosphatase II / sedoheptulose-1,7-bisphosphatase: glpX.
Step 11: Sedoheptulose 7-phosphate + D-Glyceraldehyde 3-phosphate <=> D-Ribose 5-phosphate + D-Xylulose 5-phosphate (R01641, EC 2.2.1.1). Catalysed by transketolase: tkt.
Step 12: D-Ribose 5-phosphate <=> D-Ribulose 5-phosphate (R01056, EC 5.3.1.6). Catalysed by ribose 5-phosphate isomerase A: rpiA (HUN01_31870); ribose 5-phosphate isomerase B: HUN01_29710.
Step 13: From the product of step 11: D-Xylulose 5-phosphate <=> D-Ribulose 5-phosphate. D-Ribulose 5-phosphate <=> D-Xylulose 5-phosphate (R01529, EC 5.1.3.1). Catalysed by ribulose-phosphate 3-epimerase: HUN01_12870.
Step 14: D-Ribulose 5-phosphate <=> D-Ribulose 1,5-bisphosphate. ATP + D-Ribulose 5-phosphate <=> ADP + D-Ribulose 1,5-bisphosphate (R01523, EC 2.7.1.19). Catalysed by phosphoribulokinase: HUN01_16945, HUN01_28390.

Pentose phosphate pathway (Pentose phosphate cycle) (module M00004, complete in this genome):
Step 1: beta-D-Glucose 6-phosphate <=> D-Glucono-1,5-lactone 6-phosphate. beta-D-Glucose 6-phosphate + NADP+ <=> D-Glucono-1,5-lactone 6-phosphate + NADPH + H+ (R02736, EC 1.1.1.363, 1.1.1.49). Catalysed by glucose-6-phosphate 1-dehydrogenase: HUN01_10240. Alternatively: beta-D-Glucose 6-phosphate + NAD+ <=> D-Glucono-1,5-lactone 6-phosphate + NADH + H+ (R10907, EC 1.1.1.363). Catalysed by glucose-6-phosphate 1-dehydrogenase: HUN01_10240.
Step 2: D-Glucono-1,5-lactone 6-phosphate <=> 6-Phospho-D-gluconate. D-Glucono-1,5-lactone 6-phosphate + H2O <=> 6-Phospho-D-gluconate (R02035, EC 3.1.1.31). Catalysed by 6-phosphogluconolactonase: pgl (HUN01_03650).
Step 3: 6-Phospho-D-gluconate <=> D-Ribulose 5-phosphate. 6-Phospho-D-gluconate + NADP+ <=> D-Ribulose 5-phosphate + CO2 + NADPH + H+ (R01528, EC 1.1.1.44). Catalysed by 6-phosphogluconate dehydrogenase: gndA (HUN01_07975). Alternatively: 6-Phospho-D-gluconate + NAD+ <=> D-Ribulose 5-phosphate + CO2 + NADH + H+ (R10221, EC 1.1.1.343). Catalysed by 6-phosphogluconate dehydrogenase: gndA.
Step 4: D-Ribulose 5-phosphate <=> D-Xylulose 5-phosphate. Reaction R01529 (HUN01_12870), as in step 13 of module M00165.
Step 5: From the product of step 3: D-Ribulose 5-phosphate <=> D-Ribose 5-phosphate. Reaction R01056 (rpiA, HUN01_29710), as in step 12 of module M00165.
Step 6: D-Ribose 5-phosphate + D-Xylulose 5-phosphate <=> Sedoheptulose 7-phosphate + D-Glyceraldehyde 3-phosphate. Reaction R01641 (tkt), as in step 11 of module M00165.
Step 7: Sedoheptulose 7-phosphate + D-Glyceraldehyde 3-phosphate <=> D-Erythrose 4-phosphate + D-Fructose 6-phosphate. Reaction R08575 (tal, HUN01_11665, HUN01_12555), as in step 9 of module M00165.
Step 8: D-Erythrose 4-phosphate + D-Xylulose 5-phosphate <=> D-Fructose 6-phosphate + D-Glyceraldehyde 3-phosphate. Reaction R01067 (tkt), as in step 7 of module M00165.
Step 9: D-Fructose 6-phosphate <=> alpha-D-Glucose 6-phosphate. alpha-D-Glucose 6-phosphate <=> D-Fructose 6-phosphate (R13199, EC 5.3.1.9). Catalysed by glucose-6-phosphate isomerase: HUN01_14590.
Step 10: alpha-D-Glucose 6-phosphate <=> beta-D-Glucose 6-phosphate (R02739, EC 5.3.1.9). Catalysed by glucose-6-phosphate isomerase: HUN01_14590.

Assimilatory sulfate reduction, sulfate => H2S (module M00176, complete in this genome):
Step 1: Sulfate <=> Adenylyl sulfate. ATP + Sulfate <=> Diphosphate + Adenylyl sulfate (R00529, EC 2.7.7.4). Catalysed by sulfate adenylyltransferase: sat (HUN01_30295).
Step 2: Adenylyl sulfate <=> 3'-Phosphoadenylyl sulfate. ATP + Adenylyl sulfate <=> ADP + 3'-Phosphoadenylyl sulfate (R00509, EC 2.7.1.25). Catalysed by adenylylsulfate kinase: cysC (HUN01_07020).
Step 3: 3'-Phosphoadenylyl sulfate <=> Sulfite. Thioredoxin + 3'-Phosphoadenylyl sulfate <=> Thioredoxin disulfide + Sulfite + Adenosine 3',5'-bisphosphate (R02021, EC 1.8.4.8). Catalysed by phosphoadenosine phosphosulfate reductase: cysH (HUN01_27850).
Step 4: Sulfite <=> Hydrogen sulfide. Hydrogen sulfide + 6 Oxidized ferredoxin + 3 H2O <=> Sulfite + 6 Reduced ferredoxin + 6 H+ (R00859, EC 1.8.7.1). Catalysed by sulfite reductase (ferredoxin): sir (HUN01_21755).

Assimilatory nitrate reduction, nitrate => ammonia (module M00531, complete in this genome):
Step 1: Nitrate <=> Nitrite. Nitrite + H2O + 2 Oxidized ferredoxin <=> Nitrate + 2 Reduced ferredoxin (R00791, EC 1.7.7.2). Catalysed by ferredoxin-nitrate reductase: HUN01_33630.
Step 2: Nitrite <=> Ammonia. Ammonia + 2 H2O + 6 Oxidized ferredoxin <=> Nitrite + 6 Reduced ferredoxin + 6 H+ (R00790, EC 1.7.7.1). Catalysed by ferredoxin-nitrite reductase: cobG (HUN01_28730), HUN01_33660.

Reductive citrate cycle (Arnon-Buchanan cycle) (module M00173, partly present):
Step 1: Acetyl-CoA <=> Pyruvate. 2 Reduced ferredoxin + Acetyl-CoA + CO2 + 2 H+ <=> 2 Oxidized ferredoxin + Pyruvate + CoA (R01196, EC 1.2.7.1). Catalysed by pyruvate-ferredoxin/flavodoxin oxidoreductase: nifJ (HUN01_04715). Alternatively: Pyruvate + CoA + Oxidized flavodoxin <=> Acetyl-CoA + CO2 + Reduced flavodoxin (R10866, EC 1.2.8.1). Catalysed by pyruvate-ferredoxin/flavodoxin oxidoreductase: nifJ.
Step 2: Pyruvate <=> Phosphoenolpyruvate. ATP + Pyruvate + H2O <=> AMP + Phosphoenolpyruvate + Orthophosphate (R00199, EC 2.7.9.2). Catalysed by pyruvate, water dikinase: HUN01_07375, ppsA (HUN01_17515), HUN01_30960.
Step 3: Phosphoenolpyruvate <=> Oxaloacetate. Reaction R00345. No gene is listed for this step.
Step 4: Oxaloacetate <=> (S)-Malate. (S)-Malate + NAD+ <=> Oxaloacetate + NADH + H+ (R00342, EC 1.1.1.37). Catalysed by malate dehydrogenase: mdh (HUN01_14545).
Step 5: (S)-Malate <=> Fumarate. Reaction R01082. No gene is listed for this step.
Step 6: Fumarate <=> Succinate. Quinone + Succinate <=> Hydroquinone + Fumarate (R02164, EC 1.3.5.1). Catalysed by succinate dehydrogenase flavoprotein subunit: HUN01_16220; succinate dehydrogenase iron-sulfur subunit: HUN01_18015; succinate dehydrogenase cytochrome b subunit: HUN01_26825.
Step 7: Succinate <=> Succinyl-CoA. ATP + Succinate + CoA <=> ADP + Orthophosphate + Succinyl-CoA (R00405, EC 6.2.1.5). Catalysed by succinyl-CoA synthetase alpha subunit: HUN01_29430; succinyl-CoA synthetase beta subunit: HUN01_29435.
Step 8: Succinyl-CoA <=> 2-Oxoglutarate. Reaction R01197. No gene is listed for this step.
Step 9: 2-Oxoglutarate <=> Isocitrate. Isocitrate + NADP+ <=> 2-Oxoglutarate + CO2 + NADPH + H+ (R00267, EC 1.1.1.42). Catalysed by isocitrate dehydrogenase: HUN01_16185.
Step 10: Isocitrate <=> cis-Aconitate. Isocitrate <=> cis-Aconitate + H2O (R01900, EC 4.2.1.3). Catalysed by aconitate hydratase 2 / 2-methylisocitrate dehydratase: acnB (HUN01_10925).
Step 11: cis-Aconitate <=> Citrate. Citrate <=> cis-Aconitate + H2O (R01325, EC 4.2.1.3). Catalysed by aconitate hydratase 2 / 2-methylisocitrate dehydratase: acnB.
Step 12: Citrate <=> (3S)-Citryl-CoA. Reaction R01322. No gene is listed for this step.
Step 13: (3S)-Citryl-CoA <=> Oxaloacetate + Acetyl-CoA. Reaction R00354. No gene is listed for this step.

Further reactions:
* Acetyl-CoA <=> Malonyl-CoA. ATP + Acetyl-CoA + HCO3- <=> ADP + Orthophosphate + Malonyl-CoA (R00742, EC 6.4.1.2). Catalysed by acetyl-CoA carboxylase, biotin carboxylase subunit: accC (HUN01_17985); acetyl-CoA carboxylase carboxyl transferase subunit alpha: HUN01_28125; acetyl-CoA carboxylase carboxyl transferase subunit beta: HUN01_16490; acetyl-CoA carboxylase biotin carboxyl carrier protein: accB (HUN01_22685).
* 2-Oxoglutarate + Acetyl-CoA <=> (R)-2-Hydroxybutane-1,2,4-tricarboxylate. Acetyl-CoA + H2O + 2-Oxoglutarate <=> (R)-2-Hydroxybutane-1,2,4-tricarboxylate + CoA (R00271, EC 2.3.3.14). Catalysed by homocitrate synthase: lysS (HUN01_23180).
* Oxaloacetate + Acetyl-CoA <=> Citrate. Citrate + CoA <=> Acetyl-CoA + H2O + Oxaloacetate (R00351, EC 2.3.3.1, 2.3.3.5). Catalysed by citrate synthase: HUN01_26200.
* Isocitrate <=> Oxalosuccinate. Isocitrate + NADP+ <=> Oxalosuccinate + NADPH + H+ (R01899, EC 1.1.1.42). Catalysed by isocitrate dehydrogenase: HUN01_16185.
* Oxalosuccinate <=> 2-Oxoglutarate. Oxalosuccinate <=> 2-Oxoglutarate + CO2 (R00268, EC 1.1.1.42). Catalysed by isocitrate dehydrogenase: HUN01_16185.
* 2-Oxoglutarate <=> L-Glutamate. L-Glutamate + NADP+ + H2O <=> 2-Oxoglutarate + Ammonia + NADPH + H+ (R00248, EC 1.4.1.3). Catalysed by glutamate dehydrogenase (NAD(P)+): HUN01_13870.
* 5-Oxopentanoate <=> Glutarate. 5-Oxopentanoate + NAD+ + H2O <=> Glutarate + NADH + H+ (R02401, EC 1.2.1.20). Catalysed by succinate-semialdehyde dehydrogenase / glutarate-semialdehyde dehydrogenase: HUN01_07835.
* (S)-2-Hydroxyglutarate <=> 2-Oxoglutarate. (S)-2-Hydroxyglutarate + Quinone <=> 2-Oxoglutarate + Hydroquinone (R12217, EC 1.1.5.13). Catalysed by (S)-2-hydroxyglutarate dehydrogenase: lhgO (HUN01_19400).
* Glycine <=> L-Serine. 5,10-Methylenetetrahydrofolate + Glycine + H2O <=> Tetrahydrofolate + L-Serine (R00945, EC 2.1.2.1). Catalysed by glycine hydroxymethyltransferase: HUN01_17705.
* L-Serine <=> Hydroxypyruvate. L-Serine + Glyoxylate <=> Hydroxypyruvate + Glycine (R00588, EC 2.6.1.45). Catalysed by alanine-glyoxylate transaminase / serine-glyoxylate transaminase / serine-pyruvate transaminase: HUN01_32075.
* Hydroxypyruvate <=> D-Glycerate. D-Glycerate + NAD+ <=> Hydroxypyruvate + NADH + H+ (R01388, EC 1.1.1.26). Catalysed by glyoxylate reductase: HUN01_24345.
* 2-Phospho-D-glycerate <=> Phosphoenolpyruvate. 2-Phospho-D-glycerate <=> Phosphoenolpyruvate + H2O (R00658, EC 4.2.1.11). Catalysed by enolase 1/2/3: eno (HUN01_20645).
* (3S)-3-Hydroxyadipyl-CoA <=> 3-Oxoadipyl-CoA. (3S)-3-Hydroxyadipyl-CoA + NAD+ <=> 3-Oxoadipyl-CoA + NADH + H+ (R06941, EC 1.1.1.157). Catalysed by 3-hydroxybutyryl-CoA dehydrogenase: HUN01_32165.
* Acetate <=> Acetyl phosphate. ATP + Acetate <=> ADP + Acetyl phosphate (R00315, EC 2.7.2.1). Catalysed by acetate kinase: HUN01_08250.
* Acetate <=> Acetyl-CoA. ATP + Acetate + CoA <=> AMP + Diphosphate + Acetyl-CoA (R00235, EC 6.2.1.1). Catalysed by acetyl-CoA synthetase: acs (HUN01_31435).
* 10-Formyltetrahydrofolate <=> 5,10-Methenyltetrahydrofolate. 5,10-Methenyltetrahydrofolate + H2O <=> 10-Formyltetrahydrofolate + H+ (R01655, EC 3.5.4.9). Catalysed by methylenetetrahydrofolate dehydrogenase (NADP+) / methenyltetrahydrofolate cyclohydrolase: folD (HUN01_15435).
* 5,10-Methenyltetrahydrofolate <=> 5,10-Methylenetetrahydrofolate. 5,10-Methylenetetrahydrofolate + NADP+ <=> 5,10-Methenyltetrahydrofolate + NADPH (R01220, EC 1.5.1.5). Catalysed by methylenetetrahydrofolate dehydrogenase (NADP+) / methenyltetrahydrofolate cyclohydrolase: folD.
* 5,10-Methylenetetrahydrofolate <=> 5-Methyltetrahydrofolate. 5-Methyltetrahydrofolate + NAD+ <=> 5,10-Methylenetetrahydrofolate + NADH + H+ (R07168, EC 1.5.1.54). Catalysed by methylenetetrahydrofolate reductase (NADH): HUN01_17180.
* 5-Amino-6-(1-D-ribitylamino)uracil <=> 5-Amino-5-(4-hydroxybenzyl)-6-(D-ribitylimino)-5,6-dihydrouracil. 5-Amino-6-(1-D-ribitylamino)uracil + L-Tyrosine + S-Adenosyl-L-methionine <=> 5-Amino-5-(4-hydroxybenzyl)-6-(D-ribitylimino)-5,6-dihydrouracil + Iminoglycine + L-Methionine + 5'-Deoxyadenosine (R12161, EC 2.5.1.147). Catalysed by 5-amino-6-(D-ribitylamino)uracil---L-tyrosine 4-hydroxyphenyl transferase: cofH (HUN01_31190).
* (2R)-O-Phospho-3-sulfolactate <=> (2R)-3-Sulfolactate. (2R)-O-Phospho-3-sulfolactate + H2O <=> (2R)-3-Sulfolactate + Orthophosphate (R05789, EC 3.1.3.71). Catalysed by 2-phosphosulfolactate phosphatase: HUN01_19010, HUN01_24845.
* (2R)-3-Sulfolactate <=> 3-Sulfopyruvate. (2R)-3-Sulfolactate + NAD+ <=> 3-Sulfopyruvate + NADH + H+ (R07136, EC 1.1.1.37). Catalysed by malate dehydrogenase: mdh.
* L-Aspartate <=> 4-Phospho-L-aspartate. ATP + L-Aspartate <=> ADP + 4-Phospho-L-aspartate (R00480, EC 2.7.2.4). Catalysed by aspartate kinase: HUN01_19110.
* 4-Phospho-L-aspartate <=> L-Aspartate 4-semialdehyde. L-Aspartate 4-semialdehyde + Orthophosphate + NADP+ <=> 4-Phospho-L-aspartate + NADPH + H+ (R02291, EC 1.2.1.11). Catalysed by aspartate-semialdehyde dehydrogenase: HUN01_21430.
* D-Galacturonate <=> D-Tagaturonate (R01983, EC 5.3.1.12). Catalysed by glucuronate isomerase: uxaC (HUN01_03950).
* 2-Dehydro-3-deoxy-6-phospho-D-gluconate <=> Pyruvate + D-Glyceraldehyde 3-phosphate. 2-Dehydro-3-deoxy-6-phospho-D-gluconate <=> D-Glyceraldehyde 3-phosphate + Pyruvate (R05605, EC 4.1.2.14). Catalysed by 2-dehydro-3-deoxyphosphogluconate aldolase / (4S)-4-hydroxy-2-oxoglutarate aldolase: HUN01_26925.
* D-Fructose 6-phosphate <=> D-Fructose 1,6-bisphosphate. ATP + D-Fructose 6-phosphate <=> ADP + D-Fructose 1,6-bisphosphate (R00756, EC 2.7.1.11). Catalysed by ATP-dependent phosphofructokinase / diphosphate-dependent phosphofructokinase: HUN01_22430.
* Thiosulfate <=> Tetrathionate. 2 Thiosulfate + Decylubiquinone <=> Tetrathionate + Decylubiquinol (R07177, EC 1.8.5.2). Catalysed by thiosulfate dehydrogenase (quinone) large subunit: HUN01_13765.
* (Z)-But-2-ene-1,2,3-tricarboxylate <=> (2S,3R)-3-Hydroxybutane-1,2,3-tricarboxylate. (2S,3R)-3-Hydroxybutane-1,2,3-tricarboxylate <=> (Z)-But-2-ene-1,2,3-tricarboxylate + H2O (R04425, EC 4.2.1.99). Catalysed by aconitate hydratase 2 / 2-methylisocitrate dehydratase: acnB.
* Acetaldehyde <=> Acetate. Acetaldehyde + NAD+ + H2O <=> Acetate + NADH + H+ (R00710, EC 1.2.1.3). Catalysed by aldehyde dehydrogenase (NAD+): HUN01_21385, HUN01_21590, HUN01_32995.
* Acetylene <=> Ethylene. Acetylene + Reduced ferredoxin + 2 H+ + ATP + H2O <=> Ethylene + Oxidized ferredoxin + ADP + Orthophosphate (R05496, EC 1.18.6.1). Catalysed by nitrogenase molybdenum-iron protein alpha chain: nifD (HUN01_22935); nitrogenase iron protein NifH: nifH (HUN01_18740), nifH (HUN01_22930), nifH (HUN01_34260); nitrogenase molybdenum-iron protein beta chain: nifK (HUN01_23115).
* Glycolate <=> Glyoxylate. Glycolate + Oxygen <=> Glyoxylate + Hydrogen peroxide (R00475, EC 1.1.3.15). Catalysed by glycolate dehydrogenase FAD-linked subunit: glcD (HUN01_14275); glycolate dehydrogenase FAD-binding subunit: HUN01_13735; glycolate dehydrogenase iron-sulfur subunit: HUN01_13730.
* Glycolate <=> Glyoxylate. Glycolate + Acceptor <=> Glyoxylate + Reduced acceptor (R00476, EC 1.1.99.14). Catalysed by glycolate dehydrogenase FAD-linked subunit: glcD; glycolate dehydrogenase FAD-binding subunit: HUN01_13735; glycolate dehydrogenase iron-sulfur subunit: HUN01_13730.
* Glycolate <=> Glyoxylate. Glycolate + NAD+ <=> Glyoxylate + NADH + H+ (R00717, EC 1.1.1.26). Catalysed by glyoxylate reductase: HUN01_24345.
* Pyruvate <=> Phosphoenolpyruvate. ATP + Pyruvate <=> ADP + Phosphoenolpyruvate (R00200, EC 2.7.1.40). Catalysed by pyruvate kinase: pyk (HUN01_05535), pyk (HUN01_12550).
* Phosphoenolpyruvate <=> 3-Phosphonopyruvate (R00661, EC 5.4.2.9). Catalysed by phosphoenolpyruvate phosphomutase: aepX (HUN01_29215).
* 3-Phosphonopyruvate <=> Phosphonoacetaldehyde. 3-Phosphonopyruvate <=> Phosphonoacetaldehyde + CO2 (R04053, EC 4.1.1.82). Catalysed by phosphonopyruvate decarboxylase: aepY (HUN01_29210).
* Pyruvate <=> Acetyl-CoA. Pyruvate + CoA + NAD+ <=> Acetyl-CoA + CO2 + NADH + H+ (R00209, EC 1.2.1.104). Catalysed by pyruvate dehydrogenase E1 component subunit alpha: pdhA (HUN01_15970); pyruvate dehydrogenase E1 component subunit beta: HUN01_14980; dihydrolipoyl dehydrogenase: lpdA (HUN01_24630); pyruvate dehydrogenase E2 component (dihydrolipoyllysine-residue acetyltransferase): HUN01_20265.
* Succinate semialdehyde <=> Succinate. Succinate semialdehyde + NAD+ + H2O <=> Succinate + NADH + H+ (R00713, EC 1.2.1.16). Catalysed by succinate-semialdehyde dehydrogenase / glutarate-semialdehyde dehydrogenase: HUN01_07835.
* Succinate semialdehyde <=> Succinate. Succinate semialdehyde + NADP+ + H2O <=> Succinate + NADPH + H+ (R00714, EC 1.2.1.16, 1.2.1.79). Catalysed by succinate-semialdehyde dehydrogenase / glutarate-semialdehyde dehydrogenase: HUN01_07835.
* (S)-3-Hydroxybutanoyl-CoA <=> Acetoacetyl-CoA. (S)-3-Hydroxybutanoyl-CoA + NADP+ <=> Acetoacetyl-CoA + NADPH + H+ (R01976, EC 1.1.1.157). Catalysed by 3-hydroxybutyryl-CoA dehydrogenase: HUN01_32165.
* L-Glutamate <=> L-Glutamine. 2 L-Glutamate + 2 Oxidized ferredoxin <=> L-Glutamine + 2-Oxoglutarate + 2 Reduced ferredoxin + 2 H+ (R00021, EC 1.4.7.1). Catalysed by glutamate synthase (ferredoxin): HUN01_14830.
* L-Glutamate <=> 2-Oxoglutarate. L-Glutamate + NAD+ + H2O <=> 2-Oxoglutarate + Ammonia + NADH + H+ (R00243, EC 1.4.1.3). Catalysed by glutamate dehydrogenase (NAD(P)+): HUN01_13870.
* 2-Oxoglutarate <=> Succinyl-CoA. 2-Oxoglutarate + CoA + NAD+ <=> Succinyl-CoA + CO2 + NADH + H+ (R08549, EC 1.2.1.105). Catalysed by dihydrolipoyl dehydrogenase: lpdA.
* 4-Aminobutanoate <=> Succinate semialdehyde. 4-Aminobutanoate + 2-Oxoglutarate <=> Succinate semialdehyde + L-Glutamate (R01648, EC 2.6.1.19). Catalysed by 4-aminobutyrate aminotransferase: HUN01_33940.
* L-Glutamate <=> L-Glutamyl-tRNA(Glu). tRNA(Glu) + L-Glutamate + ATP <=> L-Glutamyl-tRNA(Glu) + Diphosphate + AMP (R05578, EC 6.1.1.17). Catalysed by glutamyl-tRNA synthetase: HUN01_15635.
* L-Glutamyl-tRNA(Glu) <=> (S)-4-Amino-5-oxopentanoate. L-Glutamyl-tRNA(Glu) + NADPH + H+ <=> (S)-4-Amino-5-oxopentanoate + tRNA(Glu) + NADP+ (R04109, EC 1.2.1.70). Catalysed by glutamyl-tRNA reductase: HUN01_04275, HUN01_14635.
* (S)-4-Amino-5-oxopentanoate <=> 5-Aminolevulinate. 5-Aminolevulinate <=> (S)-4-Amino-5-oxopentanoate (R02272, EC 5.4.3.8). Catalysed by glutamate-1-semialdehyde 2,1-aminomutase: hemL (HUN01_04220), HUN01_10100, hemL (HUN01_11880).
